# Oxidative Phosphorylation (SMP0440799)

Organism: Escherichia coli O157:H7 str. EC4115
Category: Metabolite Pathway / Metabolic
Propagated by homology from SMP0000936

## Description
The process of oxidative phosphorylation involves multiple interactions of ubiquinone with succinic acid, resulting in a fumaric acid and ubiquinol. Ubiquinone interacts with succinic acid through a succinate:quinone oxidoreductase resulting in a fumaric acid an ubiquinol. This enzyme has various cofactors, ferroheme b, 2FE-2S, FAD, and 3Fe-4S iron-sulfur cluster. Then 2 ubiquinol interact with oxygen and 4 hydrogen ion through a cytochrome bd-I terminal oxidase resulting in a 4 hydrogen ion transferred into the periplasmic space, 2 water returned into the cytoplasm and 2 ubiquinone, which stay in the inner membrane. The ubiquinone interacts with succinic acid through a succinate:quinone oxidoreductase resulting in a fumaric acid an ubiquinol. Then 2 ubiquinol interacts with oxygen and 4 hydrogen ion through a cytochrome bd-II terminal oxidase resulting in a 4 hydrogen ion transferred into the periplasmic space, 2 water returned into the cytoplasm and 2 ubiquinone, which stay in the inner membrane. The ubiquinone interacts with succinic acid through a succinate:quinone oxidoreductase resulting in a fumaric acid an ubiquinol. The 2 ubiquinol interact with oxygen and 8 hydrogen ion through a cytochrome bo terminal oxidase resulting in a 8 hydrogen ion transferred into the periplasmic space, 2 water returned into the cytoplasm and 2 ubiquinone, which stays in the inner membrane. The ubiquinone then interacts with 5 hydrogen ion through a NADH dependent ubiquinone oxidoreductase I resulting in NAD, hydrogen ion released into the periplasmic space and an ubiquinol. The ubiquinol is then processed reacting with oxygen, and 4 hydrogen through a ion cytochrome bd-I terminal oxidase resulting in 4 hydrogen ions released into the periplasmic space, 2 water molecules into the cytoplasm and 2 ubiquinones. The ubiquinone then interacts with 5 hydrogen ion through a NADH dependent ubiquinone oxidoreductase I resulting in NAD, hydrogen ion released into the periplasmic space and an ubiquinol. The 2 ubiquinol interact with oxygen and 8 hydrogen ion through a cytochrome bo terminal oxidase resulting in a 8 hydrogen ion transferred into the periplasmic space, 2 water returned into the cytoplasm and 2 ubiquinone, which stays in the inner membrane.

## References
PMID 6383359, PMID 8905232, PMID 9278503, PMID 2843510, PMID 16738553